One subsystem of 283166.5 (emmamglass/PATHGENN), a genome-scale metabolic model of Bartonella henselae str. Houston-1: 3 reactions and 3 genes.
The model file names no subsystems; reactions are grouped by the subsystem or pathway that their identifiers have in BiGG, VMH, KEGG or MetaCyc, so a group may be only a fragment of its pathway.
Gene identifiers with a prefix, such as bky:D1093_06365, appear to be sequence matches in KEGG and can belong to other species.

reaction | equation | compartment | EC | gene rule | PMID
3-Maleylpyruvate cis-trans-isomerase | Maleylpyruvate ⇌ 3-Fumarylpyruvate | cytosol | 5.2.1.2, 5.2.1.4 | bky:D1093_06365 | -
3-Fumarylpyruvate Fumarylhydrolase | 3-Fumarylpyruvate + H2O → Pyruvate + H+ + Fumarate | cytosol | 3.7.1.-, 3.7.1.20, 3.7.1.5 | coq:D9V35_04330 | -
3,4-Dihydroxyphenylglycolaldehyde Reductase | 3,4-Dihydroxymandelaldehyde + NADH + H+ ⇌ 3,4-Dihydroxyphenylethyleneglycol + NAD | cytosol | 1.1.1.1 | bals:HWV54_06770 | -

Genes: bky:D1093_06365, coq:D9V35_04330, bals:HWV54_06770

Subsystem: Tyrosine metabolism